A KEGG organism pathway
Organism: Pseudoalteromonas sp. NC201 (Prokaryotes > Bacteria > other Gammaproteobacteria > Pseudoalteromonas)
The steps and any description are KEGG's general ones. This genome's genes are matched to them by orthology.

Genes
* rpsA (PNC201_09055): 30S ribosomal protein S1 [K02945]
* rpsB (PNC201_11265): 30S ribosomal protein S2 [K02967]
* rpsC (PNC201_01080): 30S ribosomal protein S3 [K02982]
* rpsD (PNC201_16680): 30S ribosomal protein S4 [K02986]
* rpsE (PNC201_16710): 30S ribosomal protein S5 [K02988]
* rpsF (PNC201_15960): 30S ribosomal protein S6 [K02990]
* rpsG (PNC201_01555): 30S ribosomal protein S7 [K02992]
* rpsH (PNC201_16725): 30S ribosomal protein S8 [K02994]
* rpsI (PNC201_01865): 30S ribosomal protein S9 [K02996]
* rpsJ (PNC201_01045): 30S ribosomal protein S10 [K02946]
* rpsK (PNC201_16685): 30S ribosomal protein S11 [K02948]
* rpsL (PNC201_01550): 30S ribosomal protein S12 [K02950]
* rpsM (PNC201_16690): 30S ribosomal protein S13 [K02952]
* rpsN (PNC201_16730): 30S ribosomal protein S14 [K02954]
* rpsO (PNC201_04930): 30S ribosomal protein S15 [K02956]
* rpsP (PNC201_11825): 30S ribosomal protein S16 [K02959]
* rpsQ (PNC201_01095): 30S ribosomal protein S17 [K02961]
* rpsR (PNC201_15950): 30S ribosomal protein S18 [K02963]
* rpsS (PNC201_01070): 30S ribosomal protein S19 [K02965]
* rpsT (PNC201_11970): 30S ribosomal protein S20 [K02968]
* rpsU (PNC201_15325): 30S ribosomal protein S21 [K02970]
* rplA (PNC201_01525): 50S ribosomal protein L1 [K02863]
* rplB (PNC201_01065): 50S ribosomal protein L2 [K02886]
* rplC (PNC201_01050): 50S ribosomal protein L3 [K02906]
* rplD (PNC201_01055): 50S ribosomal protein L4 [K02926]
* rplE (PNC201_16735): 50S ribosomal protein L5 [K02931]
* rplF (PNC201_16720): 50S ribosomal protein L6 [K02933]
* rplL (PNC201_01535): 50S ribosomal protein L7/L12 [K02935]
* rplI (PNC201_15945): 50S ribosomal protein L9 [K02939]
* rplJ (PNC201_01530): 50S ribosomal protein L10 [K02864]
* rplK (PNC201_01520): 50S ribosomal protein L11 [K02867]
* rplM (PNC201_01860): 50S ribosomal protein L13 [K02871]
* rplN (PNC201_16745): 50S ribosomal protein L14 [K02874]
* rplO (PNC201_16700): 50S ribosomal protein L15 [K02876]
* rplP (PNC201_01085): 50S ribosomal protein L16 [K02878]
* rplQ (PNC201_16670): 50S ribosomal protein L17 [K02879]
* rplR (PNC201_16715): 50S ribosomal protein L18 [K02881]
* rplS (PNC201_11810): 50S ribosomal protein L19 [K02884]
* rplT (PNC201_09195): 50S ribosomal protein L20 [K02887]
* rplU (PNC201_14600): 50S ribosomal protein L21 [K02888]
* rplV (PNC201_01075): 50S ribosomal protein L22 [K02890]
* rplW (PNC201_01060): 50S ribosomal protein L23 [K02892]
* rplX (PNC201_16740): 50S ribosomal protein L24 [K02895]
* rplY (PNC201_04110): 50S ribosomal protein L25 [K02897]
* rpmA (PNC201_14595): 50S ribosomal protein L27 [K02899]
* rpmB (PNC201_02015): 50S ribosomal protein L28 [K02902]
* rpmC (PNC201_01090): 50S ribosomal protein L29 [K02904]
* rpmD (PNC201_16705): 50S ribosomal protein L30 [K02907]
* rpmE (PNC201_16210): 50S ribosomal protein L31 [K02909]
* ykgM (PNC201_18775): 50S ribosomal protein L31 type B [K02909]
* rpmF (PNC201_09955): 50S ribosomal protein L32 [K02911]
* rpmG (PNC201_02020): 50S ribosomal protein L33 [K02913]
* rpmH (PNC201_17920): 50S ribosomal protein L34 [K02914]
* rpmI (PNC201_09200): 50S ribosomal protein L35 [K02916]
* ykgO (PNC201_18770): 50S ribosomal protein L36 2 [K02919]
* PNC201_15020: 16S ribosomal RNA [K01977]
* PNC201_06895: 16S ribosomal RNA [K01977]
* PNC201_04995: 16S ribosomal RNA [K01977]
* PNC201_01570: 16S ribosomal RNA [K01977]
* PNC201_23000: 16S ribosomal RNA [K01977]
* PNC201_00530: 23S ribosomal RNA [K01980]
* PNC201_05000: 23S ribosomal RNA [K01980]
* PNC201_00165: 23S ribosomal RNA [K01980]

The pathway described above: Ribosome - Pseudoalteromonas sp. NC201
KEGG pathway psen03010
Class: Genetic Information Processing > Translation
